A KEGG organism pathway
Organism: Rahnella aquatilis HX2 (Prokaryotes > Bacteria > Enterobacteria > Rahnella) (part 1 of 3)
Projected from a reference pathway through KEGG orthologs, so not all of it need apply to this organism.

Reaction sequence 1:
Step 1: L-Glutamate <=> L-Glutamyl-tRNA(Glu). tRNA(Glu) + L-Glutamate + ATP <=> L-Glutamyl-tRNA(Glu) + Diphosphate + AMP (R05578, EC 6.1.1.17). Catalysed by glutamyl-tRNA synthetase: gltX (Q7S_05370).
Step 2: L-Glutamyl-tRNA(Glu) <=> (S)-4-Amino-5-oxopentanoate. L-Glutamyl-tRNA(Glu) + NADPH + H+ <=> (S)-4-Amino-5-oxopentanoate + tRNA(Glu) + NADP+ (R04109, EC 1.2.1.70). Catalysed by glutamyl-tRNA reductase: hemA (Q7S_11520).
Step 3: (S)-4-Amino-5-oxopentanoate <=> 5-Aminolevulinate. 5-Aminolevulinate <=> (S)-4-Amino-5-oxopentanoate (R02272, EC 5.4.3.8). Catalysed by glutamate-1-semialdehyde 2,1-aminomutase: Q7S_18390.
Step 4: 5-Aminolevulinate <=> Porphobilinogen. 2 5-Aminolevulinate <=> Porphobilinogen + 2 H2O (R00036, EC 4.2.1.24). Catalysed by porphobilinogen synthase: Q7S_13625.
Step 5: Porphobilinogen <=> Hydroxymethylbilane. 4 Porphobilinogen + H2O <=> Hydroxymethylbilane + 4 Ammonia (R00084, EC 2.5.1.61). Catalysed by hydroxymethylbilane synthase: hemC (Q7S_21595).
Step 6: Hydroxymethylbilane <=> Uroporphyrinogen III. Hydroxymethylbilane <=> Uroporphyrinogen III + H2O (R03165, EC 4.2.1.75). Catalysed by uroporphyrinogen-III synthase: hemD (Q7S_21600).
Step 7: Uroporphyrinogen III <=> Coproporphyrinogen III. Uroporphyrinogen III <=> Coproporphyrinogen III + 4 CO2 (R03197, EC 4.1.1.37). Catalysed by uroporphyrinogen decarboxylase: hemE (Q7S_20950).
Step 8: Coproporphyrinogen III <=> Protoporphyrinogen IX. Coproporphyrinogen III + Oxygen <=> Protoporphyrinogen IX + 2 CO2 + 2 H2O (R03220, EC 1.3.3.3). Catalysed by coproporphyrinogen III oxidase: Q7S_05225. Alternatively: Coproporphyrinogen III + 2 S-Adenosyl-L-methionine <=> Protoporphyrinogen IX + 2 CO2 + 2 L-Methionine + 2 5'-Deoxyadenosine (R06895, EC 1.3.98.3). Catalysed by oxygen-independent coproporphyrinogen III oxidase: Q7S_22280.
Step 9: Protoporphyrinogen IX => Protoporphyrin. Protoporphyrinogen IX + 3 Quinone <=> Protoporphyrin + 3 Hydroquinone (R09489, EC 1.3.5.3). Catalysed by menaquinone-dependent protoporphyrinogen oxidase: hemG (Q7S_21060). Alternatively: Protoporphyrinogen IX + 3 Acceptor <=> Protoporphyrin + 3 Reduced acceptor (R12605, EC 1.3.99.-). Catalysed by protoporphyrinogen IX oxidase: Q7S_11910.
Step 10: Protoporphyrin <=> Heme. Protoporphyrin + Fe2+ <=> Heme + 2 H+ (R00310, EC 4.98.1.1). Catalysed by protoporphyrin/coproporphyrin ferrochelatase: hemH (Q7S_16670).

Reaction sequence 2:
Step 1: Pyruvate <=> (S)-2-Acetolactate. (S)-2-Acetolactate + CO2 <=> 2 Pyruvate (R00226, EC 2.2.1.6). Catalysed by acetolactate synthase I/II/III large subunit: Q7S_19060, Q7S_19640, Q7S_21730; acetolactate synthase I/III small subunit: ilvH (Q7S_19055); acetolactate synthase II small subunit: ilvM (Q7S_21725).
Step 2: (S)-2-Acetolactate <=> 3-Hydroxy-3-methyl-2-oxobutanoic acid (R05071, EC 1.1.1.86). Catalysed by ketol-acid reductoisomerase: Q7S_21700.
Step 3: 3-Hydroxy-3-methyl-2-oxobutanoic acid <=> (R)-2,3-Dihydroxy-3-methylbutanoate. (R)-2,3-Dihydroxy-3-methylbutanoate + NADP+ <=> 3-Hydroxy-3-methyl-2-oxobutanoic acid + NADPH + H+ (R04440, EC 1.1.1.86). Catalysed by ketol-acid reductoisomerase: Q7S_21700.
* Alternative to steps 2-3: (S)-2-Acetolactate => (R)-2,3-Dihydroxy-3-methylbutanoate. (R)-2,3-Dihydroxy-3-methylbutanoate + NADP+ <=> (S)-2-Acetolactate + NADPH + H+ (R04439, EC 1.1.1.86). Catalysed by ketol-acid reductoisomerase: Q7S_21700.
Step 4: (R)-2,3-Dihydroxy-3-methylbutanoate <=> 3-Methyl-2-oxobutanoic acid. (R)-2,3-Dihydroxy-3-methylbutanoate <=> 3-Methyl-2-oxobutanoic acid + H2O (R04441, EC 4.2.1.9). Catalysed by dihydroxy-acid dehydratase: Q7S_21715.
Step 5: 3-Methyl-2-oxobutanoic acid <=> L-Valine. L-Valine + 2-Oxoglutarate <=> 3-Methyl-2-oxobutanoic acid + L-Glutamate (R01214, EC 2.6.1.42). Catalysed by branched-chain amino acid aminotransferase: Q7S_21720.
Step 6: New starting compound: 2-Oxobutanoate <=> (S)-2-Aceto-2-hydroxybutanoate. Pyruvate + 2-Oxobutanoate <=> (S)-2-Aceto-2-hydroxybutanoate + CO2 (R08648, EC 2.2.1.6). Catalysed by acetolactate synthase I/II/III large subunit: Q7S_19060, Q7S_19640, Q7S_21730; acetolactate synthase I/III small subunit: ilvH; acetolactate synthase II small subunit: ilvM.
Step 7: (S)-2-Aceto-2-hydroxybutanoate <=> (R)-3-Hydroxy-3-methyl-2-oxopentanoate (R05069, EC 1.1.1.86). Catalysed by ketol-acid reductoisomerase: Q7S_21700.
Step 8: (R)-3-Hydroxy-3-methyl-2-oxopentanoate <=> (R)-2,3-Dihydroxy-3-methylpentanoate. (R)-2,3-Dihydroxy-3-methylpentanoate + NADP+ <=> (R)-3-Hydroxy-3-methyl-2-oxopentanoate + NADPH + H+ (R05068, EC 1.1.1.86). Catalysed by ketol-acid reductoisomerase: Q7S_21700.
Step 9: (R)-2,3-Dihydroxy-3-methylpentanoate <=> (S)-3-Methyl-2-oxopentanoic acid. (R)-2,3-Dihydroxy-3-methylpentanoate <=> (S)-3-Methyl-2-oxopentanoic acid + H2O (R05070, EC 4.2.1.9). Catalysed by dihydroxy-acid dehydratase: Q7S_21715.
Step 10: (S)-3-Methyl-2-oxopentanoic acid <=> L-Isoleucine. L-Isoleucine + 2-Oxoglutarate <=> (S)-3-Methyl-2-oxopentanoic acid + L-Glutamate (R02199, EC 2.6.1.42). Catalysed by branched-chain amino acid aminotransferase: Q7S_21720.

Reaction sequence 3:
Step 1: 5-Phospho-alpha-D-ribose 1-diphosphate <=> 1-(5-Phospho-D-ribosyl)-ATP. 1-(5-Phospho-D-ribosyl)-ATP + Diphosphate <=> ATP + 5-Phospho-alpha-D-ribose 1-diphosphate (R01071, EC 2.4.2.17). Catalysed by ATP phosphoribosyltransferase: hisG (Q7S_08635).
Step 2: 1-(5-Phospho-D-ribosyl)-ATP <=> Phosphoribosyl-AMP. 1-(5-Phospho-D-ribosyl)-ATP + H2O <=> Phosphoribosyl-AMP + Diphosphate (R04035, EC 3.6.1.31). Catalysed by phosphoribosyl-AMP cyclohydrolase / phosphoribosyl-ATP pyrophosphohydrolase: Q7S_08600.
Step 3: Phosphoribosyl-AMP <=> 5-(5-Phospho-D-ribosylaminoformimino)-1-(5-phosphoribosyl)-imidazole-4-carboxamide. Phosphoribosyl-AMP + H2O <=> 5-(5-Phospho-D-ribosylaminoformimino)-1-(5-phosphoribosyl)-imidazole-4-carboxamide (R04037, EC 3.5.4.19). Catalysed by phosphoribosyl-AMP cyclohydrolase / phosphoribosyl-ATP pyrophosphohydrolase: Q7S_08600.
Step 4: 5-(5-Phospho-D-ribosylaminoformimino)-1-(5-phosphoribosyl)-imidazole-4-carboxamide <=> N-(5'-Phospho-D-1'-ribulosylformimino)-5-amino-1-(5''-phospho-D-ribosyl)-4-imidazolecarboxamide (R04640, EC 5.3.1.16). Catalysed by phosphoribosylformimino-5-aminoimidazole carboxamide ribotide isomerase: Q7S_08610.
Step 5: N-(5'-Phospho-D-1'-ribulosylformimino)-5-amino-1-(5''-phospho-D-ribosyl)-4-imidazolecarboxamide <=> D-erythro-1-(Imidazol-4-yl)glycerol 3-phosphate. N-(5'-Phospho-D-1'-ribulosylformimino)-5-amino-1-(5''-phospho-D-ribosyl)-4-imidazolecarboxamide + L-Glutamine <=> D-erythro-1-(Imidazol-4-yl)glycerol 3-phosphate + 1-(5'-Phosphoribosyl)-5-amino-4-imidazolecarboxamide + L-Glutamate (R04558, EC 4.3.2.10). Catalysed by imidazole glycerol-phosphate synthase subunit HisF: Q7S_08605; imidazole glycerol-phosphate synthase subunit HisH: hisH (Q7S_08615).
Step 6: D-erythro-1-(Imidazol-4-yl)glycerol 3-phosphate <=> 3-(Imidazol-4-yl)-2-oxopropyl phosphate. D-erythro-1-(Imidazol-4-yl)glycerol 3-phosphate <=> 3-(Imidazol-4-yl)-2-oxopropyl phosphate + H2O (R03457, EC 4.2.1.19). Catalysed by imidazoleglycerol-phosphate dehydratase / histidinol-phosphatase: Q7S_08620.
Step 7: 3-(Imidazol-4-yl)-2-oxopropyl phosphate <=> L-Histidinol phosphate. L-Histidinol phosphate + 2-Oxoglutarate <=> 3-(Imidazol-4-yl)-2-oxopropyl phosphate + L-Glutamate (R03243, EC 2.6.1.9). Catalysed by histidinol-phosphate aminotransferase: Q7S_08625, Q7S_10960.
Step 8: L-Histidinol phosphate <=> L-Histidinol. L-Histidinol phosphate + H2O <=> L-Histidinol + Orthophosphate (R03013, EC 3.1.3.15). Catalysed by imidazoleglycerol-phosphate dehydratase / histidinol-phosphatase: Q7S_08620.
Step 9: L-Histidinol <=> L-Histidinal. L-Histidinol + NAD+ <=> L-Histidinal + NADH + H+ (R03012, EC 1.1.1.23). Catalysed by histidinol dehydrogenase: Q7S_08630, Q7S_10985.
Step 10: L-Histidinal <=> L-Histidine. L-Histidinal + H2O + NAD+ <=> L-Histidine + NADH + H+ (R01163, EC 1.1.1.23). Catalysed by histidinol dehydrogenase: Q7S_08630, Q7S_10985.

Reaction sequence 4:
Step 1: GTP <=> 2,5-Diamino-6-(5-phospho-D-ribosylamino)pyrimidin-4(3H)-one. GTP + 4 H2O <=> Formate + 2,5-Diamino-6-(5-phospho-D-ribosylamino)pyrimidin-4(3H)-one + 2 Orthophosphate (R00425, EC 3.5.4.25). Catalysed by GTP cyclohydrolase II: ribA (Q7S_12955).
Step 2: 2,5-Diamino-6-(5-phospho-D-ribosylamino)pyrimidin-4(3H)-one <=> 5-Amino-6-(5'-phosphoribosylamino)uracil. 2,5-Diamino-6-(5-phospho-D-ribosylamino)pyrimidin-4(3H)-one + H2O <=> 5-Amino-6-(5'-phosphoribosylamino)uracil + Ammonia (R03459, EC 3.5.4.26). Catalysed by diaminohydroxyphosphoribosylaminopyrimidine deaminase / 5-amino-6-(5-phosphoribosylamino)uracil reductase: ribD (Q7S_17010).
Step 3: 5-Amino-6-(5'-phosphoribosylamino)uracil <=> 5-Amino-6-(5'-phospho-D-ribitylamino)uracil. 5-Amino-6-(5'-phospho-D-ribitylamino)uracil + NADP+ <=> 5-Amino-6-(5'-phosphoribosylamino)uracil + NADPH + H+ (R03458, EC 1.1.1.193). Catalysed by diaminohydroxyphosphoribosylaminopyrimidine deaminase / 5-amino-6-(5-phosphoribosylamino)uracil reductase: ribD.
Step 4: 5-Amino-6-(5'-phospho-D-ribitylamino)uracil <=> 5-Amino-6-(1-D-ribitylamino)uracil. 5-Amino-6-(5'-phospho-D-ribitylamino)uracil + H2O <=> 5-Amino-6-(1-D-ribitylamino)uracil + Orthophosphate (R07280, EC 3.1.3.104). Catalysed by FMN hydrolase / 5-amino-6-(5-phospho-D-ribitylamino)uracil phosphatase: Q7S_25236; FMN hydrolase / 5-amino-6-(5-phospho-D-ribitylamino)uracil phosphatase: Q7S_21565.
Step 5: New starting compound: D-Ribulose 5-phosphate <=> L-3,4-Dihydroxybutan-2-one 4-phosphate. D-Ribulose 5-phosphate <=> L-3,4-Dihydroxybutan-2-one 4-phosphate + Formate (R07281, EC 4.1.99.12). Catalysed by 3,4-dihydroxy 2-butanone 4-phosphate synthase: ribB (Q7S_02850).
Step 6: 5-Amino-6-(1-D-ribitylamino)uracil + L-3,4-Dihydroxybutan-2-one 4-phosphate <=> 6,7-Dimethyl-8-(D-ribityl)lumazine. 5-Amino-6-(1-D-ribitylamino)uracil + L-3,4-Dihydroxybutan-2-one 4-phosphate <=> 6,7-Dimethyl-8-(D-ribityl)lumazine + 2 H2O + Orthophosphate (R04457, EC 2.5.1.78). Catalysed by 6,7-dimethyl-8-ribityllumazine synthase: ribH (Q7S_17005).
Step 7: 6,7-Dimethyl-8-(D-ribityl)lumazine <=> Riboflavin. 2 6,7-Dimethyl-8-(D-ribityl)lumazine <=> Riboflavin + 5-Amino-6-(1-D-ribitylamino)uracil (R00066, EC 2.5.1.9). Catalysed by riboflavin synthase: Q7S_13885.
Step 8: Riboflavin <=> FMN. ATP + Riboflavin <=> ADP + FMN (R00549, EC 2.7.1.26). Catalysed by riboflavin kinase / FMN adenylyltransferase: Q7S_19275.
Step 9: FMN <=> FAD. ATP + FMN <=> Diphosphate + FAD (R00161, EC 2.7.7.2). Catalysed by riboflavin kinase / FMN adenylyltransferase: Q7S_19275.

Reaction sequence 5:
Step 1: Chorismate <=> Isochorismate (R01717, EC 5.4.4.2). Catalysed by menaquinone-specific isochorismate synthase: Q7S_06130.
Step 2: Isochorismate <=> 2-Succinyl-5-enolpyruvyl-6-hydroxy-3-cyclohexene-1-carboxylate. Isochorismate + 2-Oxoglutarate <=> 2-Succinyl-5-enolpyruvyl-6-hydroxy-3-cyclohexene-1-carboxylate + CO2 (R08165, EC 2.2.1.9). Catalysed by 2-succinyl-5-enolpyruvyl-6-hydroxy-3-cyclohexene-1-carboxylate synthase: Q7S_06135.
Step 3: 2-Succinyl-5-enolpyruvyl-6-hydroxy-3-cyclohexene-1-carboxylate <=> (1R,6R)-6-Hydroxy-2-succinylcyclohexa-2,4-diene-1-carboxylate. 2-Succinyl-5-enolpyruvyl-6-hydroxy-3-cyclohexene-1-carboxylate <=> (1R,6R)-6-Hydroxy-2-succinylcyclohexa-2,4-diene-1-carboxylate + Pyruvate (R08166, EC 4.2.99.20). Catalysed by 2-succinyl-6-hydroxy-2,4-cyclohexadiene-1-carboxylate synthase: Q7S_06140.
Step 4: (1R,6R)-6-Hydroxy-2-succinylcyclohexa-2,4-diene-1-carboxylate <=> 2-Succinylbenzoate. 2-Succinylbenzoate + H2O <=> (1R,6R)-6-Hydroxy-2-succinylcyclohexa-2,4-diene-1-carboxylate (R04031, EC 4.2.1.113). Catalysed by o-succinylbenzoate synthase: Q7S_06150.
Step 5: 2-Succinylbenzoate <=> 2-Succinylbenzoyl-CoA. ATP + 2-Succinylbenzoate + CoA <=> AMP + Diphosphate + 2-Succinylbenzoyl-CoA (R04030, EC 6.2.1.26). Catalysed by o-succinylbenzoate---CoA ligase: Q7S_06155.
Step 6: 2-Succinylbenzoyl-CoA <=> 1,4-Dihydroxy-2-naphthoyl-CoA. 2-Succinylbenzoyl-CoA <=> 1,4-Dihydroxy-2-naphthoyl-CoA + H2O (R07263, EC 4.1.3.36). Catalysed by naphthoate synthase: Q7S_06145.
Step 7: 1,4-Dihydroxy-2-naphthoyl-CoA <=> 1,4-Dihydroxy-2-naphthoate. 1,4-Dihydroxy-2-naphthoyl-CoA + H2O <=> 1,4-Dihydroxy-2-naphthoate + CoA (R07262, EC 3.1.2.28). Catalysed by 1,4-dihydroxy-2-naphthoyl-CoA hydrolase: Q7S_13955.
Step 8: 1,4-Dihydroxy-2-naphthoate + all-trans-Polyprenyl diphosphate <=> Demethylmenaquinol. all-trans-Polyprenyl diphosphate + 1,4-Dihydroxy-2-naphthoate <=> Demethylmenaquinol + Diphosphate + CO2 (R10757, EC 2.5.1.74). Catalysed by 1,4-dihydroxy-2-naphthoate polyprenyltransferase: Q7S_21910.
Step 9: Demethylmenaquinol <=> Menaquinol. Demethylmenaquinol + S-Adenosyl-L-methionine <=> Menaquinol + S-Adenosyl-L-homocysteine (R09736, EC 2.1.1.163). Catalysed by demethylmenaquinone methyltransferase / 2-methoxy-6-polyprenyl-1,4-benzoquinol methylase: ubiE (Q7S_21145).

Reaction sequence 6:
Step 1: Chorismate <=> 4-Hydroxybenzoate. 4-Hydroxybenzoate + Pyruvate <=> Chorismate (R01302, EC 4.1.3.40). Catalysed by chorismate lyase: ubiC (Q7S_20820).
Step 2: 4-Hydroxybenzoate + all-trans-Polyprenyl diphosphate <=> 4-Hydroxy-3-polyprenylbenzoate. all-trans-Polyprenyl diphosphate + 4-Hydroxybenzoate <=> 4-Hydroxy-3-polyprenylbenzoate + Diphosphate (R05000, EC 2.5.1.39). Catalysed by 4-hydroxybenzoate polyprenyltransferase: ubiA (Q7S_20815).
Step 3: 4-Hydroxy-3-polyprenylbenzoate <=> 2-Polyprenylphenol. 2-Polyprenylphenol + CO2 <=> 4-Hydroxy-3-polyprenylbenzoate (R04985, EC 4.1.1.98). Catalysed by 4-hydroxy-3-polyprenylbenzoate decarboxylase: Q7S_21100; flavin prenyltransferase: Q7S_05925.
Step 4: 2-Polyprenylphenol <=> 2-Polyprenyl-6-hydroxyphenol. 2-Polyprenylphenol + NADPH + H+ + Oxygen <=> 2-Polyprenyl-6-hydroxyphenol + NADP+ + H2O (R08768, EC 1.14.13.240). Catalysed by 2-polyprenylphenol 6-hydroxylase: Q7S_17620.
Step 5: 2-Polyprenyl-6-hydroxyphenol <=> 2-Polyprenyl-6-methoxyphenol. 2-Polyprenyl-6-hydroxyphenol + S-Adenosyl-L-methionine <=> 2-Polyprenyl-6-methoxyphenol + S-Adenosyl-L-homocysteine (R08769, EC 2.1.1.222). Catalysed by 2-polyprenyl-6-hydroxyphenyl methylase / 3-demethylubiquinone-9 3-methyltransferase: Q7S_06195.
Step 6: 2-Polyprenyl-6-methoxyphenol <=> 2-Methoxy-6-all-trans-polyprenyl-1,4-benzoquinol. 2-Polyprenyl-6-methoxyphenol + Oxygen <=> 2-Methoxy-6-all-trans-polyprenyl-1,4-benzoquinol + H2O (R12658, EC 1.14.13.-). Catalysed by 2-octaprenyl-6-methoxyphenol hydroxylase: Q7S_17625.
Step 7: 2-Methoxy-6-all-trans-polyprenyl-1,4-benzoquinol <=> 5-Methoxy-2-methyl-3-(all-trans-polyprenyl)benzene-1,4-diol. S-Adenosyl-L-methionine + 2-Methoxy-6-all-trans-polyprenyl-1,4-benzoquinol <=> S-Adenosyl-L-homocysteine + 5-Methoxy-2-methyl-3-(all-trans-polyprenyl)benzene-1,4-diol (R09737, EC 2.1.1.201). Catalysed by demethylmenaquinone methyltransferase / 2-methoxy-6-polyprenyl-1,4-benzoquinol methylase: ubiE.
Step 8: 5-Methoxy-2-methyl-3-(all-trans-polyprenyl)benzene-1,4-diol <=> 3-Demethylubiquinol. 5-Methoxy-2-methyl-3-(all-trans-polyprenyl)benzene-1,4-diol + Reduced acceptor + Oxygen <=> 3-Demethylubiquinol + Acceptor + H2O (R12067, EC 1.14.99.60). Catalysed by 3-demethoxyubiquinol 3-hydroxylase: ubiF (Q7S_16085).
Step 9: 3-Demethylubiquinol <=> Ubiquinol. S-Adenosyl-L-methionine + 3-Demethylubiquinol <=> S-Adenosyl-L-homocysteine + Ubiquinol (R12657, EC 2.1.1.64). Catalysed by 2-polyprenyl-6-hydroxyphenyl methylase / 3-demethylubiquinone-9 3-methyltransferase: Q7S_06195.

Reaction sequence 7:
Step 1: D-Glyceraldehyde 3-phosphate + Pyruvate <=> 1-Deoxy-D-xylulose 5-phosphate. Pyruvate + D-Glyceraldehyde 3-phosphate <=> 1-Deoxy-D-xylulose 5-phosphate + CO2 (R05636, EC 2.2.1.7). Catalysed by 1-deoxy-D-xylulose-5-phosphate synthase: Q7S_16980.
Step 2: 1-Deoxy-D-xylulose 5-phosphate <=> 2-C-Methyl-D-erythritol 4-phosphate. 2-C-Methyl-D-erythritol 4-phosphate + NADP+ <=> 1-Deoxy-D-xylulose 5-phosphate + NADPH + H+ (R05688, EC 1.1.1.267). Catalysed by 1-deoxy-D-xylulose-5-phosphate reductoisomerase: Q7S_04085.
Step 3: 2-C-Methyl-D-erythritol 4-phosphate <=> 4-(Cytidine 5'-diphospho)-2-C-methyl-D-erythritol. 2-C-Methyl-D-erythritol 4-phosphate + CTP <=> 4-(Cytidine 5'-diphospho)-2-C-methyl-D-erythritol + Diphosphate (R05633, EC 2.7.7.60). Catalysed by 2-C-methyl-D-erythritol 4-phosphate cytidylyltransferase: ispD (Q7S_03135).
Step 4: 4-(Cytidine 5'-diphospho)-2-C-methyl-D-erythritol <=> 2-Phospho-4-(cytidine 5'-diphospho)-2-C-methyl-D-erythritol. 4-(Cytidine 5'-diphospho)-2-C-methyl-D-erythritol + ATP <=> 2-Phospho-4-(cytidine 5'-diphospho)-2-C-methyl-D-erythritol + ADP (R05634, EC 2.7.1.148). Catalysed by 4-diphosphocytidyl-2-C-methyl-D-erythritol kinase: ipk (Q7S_11530).
Step 5: 2-Phospho-4-(cytidine 5'-diphospho)-2-C-methyl-D-erythritol <=> 2-C-Methyl-D-erythritol 2,4-cyclodiphosphate. 2-Phospho-4-(cytidine 5'-diphospho)-2-C-methyl-D-erythritol <=> 2-C-Methyl-D-erythritol 2,4-cyclodiphosphate + CMP (R05637, EC 4.6.1.12). Catalysed by 2-C-methyl-D-erythritol 2,4-cyclodiphosphate synthase: ispF (Q7S_03140).
Step 6: 2-C-Methyl-D-erythritol 2,4-cyclodiphosphate <=> 1-Hydroxy-2-methyl-2-butenyl 4-diphosphate. 2-C-Methyl-D-erythritol 2,4-cyclodiphosphate + 2 Reduced ferredoxin <=> 1-Hydroxy-2-methyl-2-butenyl 4-diphosphate + H2O + 2 Oxidized ferredoxin (R08689, EC 1.17.7.1). Catalysed by (E)-4-hydroxy-3-methylbut-2-enyl-diphosphate synthase: ispG (Q7S_04985). Alternatively: 1-Hydroxy-2-methyl-2-butenyl 4-diphosphate + H2O + Oxidized flavodoxin <=> 2-C-Methyl-D-erythritol 2,4-cyclodiphosphate + Reduced flavodoxin (R10859, EC 1.17.7.3). Catalysed by (E)-4-hydroxy-3-methylbut-2-enyl-diphosphate synthase: ispG.
Step 7: 1-Hydroxy-2-methyl-2-butenyl 4-diphosphate <=> Isopentenyl diphosphate. 1-Hydroxy-2-methyl-2-butenyl 4-diphosphate + 2 Reduced ferredoxin + 2 H+ <=> Isopentenyl diphosphate + 2 Oxidized ferredoxin + H2O (R05884, EC 1.17.7.4). Catalysed by 4-hydroxy-3-methylbut-2-en-1-yl diphosphate reductase: ispH (Q7S_19255).
Step 8: Isopentenyl diphosphate <=> Dimethylallyl diphosphate (R01123, EC 5.3.3.2). Catalysed by isopentenyl-diphosphate Delta-isomerase: Q7S_23711.

Reaction sequence 8:
Step 1: L-Glutamyl-tRNA(Glu) <=> (S)-4-Amino-5-oxopentanoate. Reaction R04109 (hemA), as in step 2 of reaction sequence 1.
Step 2: (S)-4-Amino-5-oxopentanoate <=> 5-Aminolevulinate. Reaction R02272 (Q7S_18390), as in step 3 of reaction sequence 1.
Step 3: 5-Aminolevulinate <=> Porphobilinogen. Reaction R00036 (Q7S_13625), as in step 4 of reaction sequence 1.
Step 4: Porphobilinogen <=> Hydroxymethylbilane. Reaction R00084 (hemC), as in step 5 of reaction sequence 1.
Step 5: Hydroxymethylbilane <=> Uroporphyrinogen III. Reaction R03165 (hemD), as in step 6 of reaction sequence 1.
Step 6: Uroporphyrinogen III <=> Precorrin 2. 2 S-Adenosyl-L-methionine + Uroporphyrinogen III <=> 2 S-Adenosyl-L-homocysteine + Precorrin 2 (R03194, EC 2.1.1.107). Catalysed by uroporphyrin-III C-methyltransferase / precorrin-2 dehydrogenase / sirohydrochlorin ferrochelatase: cysG (Q7S_01365), Q7S_03105; uroporphyrin-III C-methyltransferase: Q7S_12060; uroporphyrin-III C-methyltransferase: Q7S_21605.
Step 7: Precorrin 2 <=> Sirohydrochlorin. Precorrin 2 + NAD+ <=> Sirohydrochlorin + NADH + H+ (R03947, EC 1.3.1.76). Catalysed by uroporphyrin-III C-methyltransferase / precorrin-2 dehydrogenase / sirohydrochlorin ferrochelatase: cysG, Q7S_03105.
Step 8: Sirohydrochlorin <=> Siroheme. Siroheme + 2 H+ <=> Fe2+ + Sirohydrochlorin (R02864, EC 4.99.1.4). Catalysed by uroporphyrin-III C-methyltransferase / precorrin-2 dehydrogenase / sirohydrochlorin ferrochelatase: cysG, Q7S_03105.

Reaction sequence 9:
Step 1: Chorismate <=> 4-Hydroxybenzoate. Reaction R01302 (ubiC), as in step 1 of reaction sequence 6.
Step 2: 4-Hydroxybenzoate + all-trans-Polyprenyl diphosphate <=> 4-Hydroxy-3-polyprenylbenzoate. Reaction R05000 (ubiA), as in step 2 of reaction sequence 6.
Step 3: 4-Hydroxy-3-polyprenylbenzoate <=> 2-Polyprenylphenol. Reaction R04985 (Q7S_21100, Q7S_05925), as in step 3 of reaction sequence 6.
Step 4: 2-Polyprenylphenol <=> 2-Polyprenyl-6-hydroxyphenol. 2-Polyprenylphenol + Prephenate + Acceptor <=> 2-Polyprenyl-6-hydroxyphenol + Phenylpyruvate + CO2 + Reduced acceptor (R13439, EC 1.97.1.15). Catalysed by 2-(all-trans-polyprenyl)phenol 6-hydroxylase (prephenate) UbiU: Q7S_02480; 2-(all-trans-polyprenyl)phenol 6-hydroxylase (prephenate) UbiV: Q7S_02475.
Step 5: 2-Polyprenyl-6-hydroxyphenol <=> 2-Polyprenyl-6-methoxyphenol. Reaction R08769 (Q7S_06195), as in step 5 of reaction sequence 6.
Step 6: 2-Polyprenyl-6-methoxyphenol <=> 2-Methoxy-6-all-trans-polyprenyl-1,4-benzoquinol. 2-Polyprenyl-6-methoxyphenol + Prephenate + Acceptor <=> 2-Methoxy-6-all-trans-polyprenyl-1,4-benzoquinol + Phenylpyruvate + CO2 + Reduced acceptor (R13440, EC 1.97.1.15). Catalysed by 2-(all-trans-polyprenyl)phenol 6-hydroxylase (prephenate) UbiU: Q7S_02480; 2-(all-trans-polyprenyl)phenol 6-hydroxylase (prephenate) UbiV: Q7S_02475.
Step 7: 2-Methoxy-6-all-trans-polyprenyl-1,4-benzoquinol <=> 5-Methoxy-2-methyl-3-(all-trans-polyprenyl)benzene-1,4-diol. Reaction R09737 (ubiE), as in step 7 of reaction sequence 6.
Step 8: 5-Methoxy-2-methyl-3-(all-trans-polyprenyl)benzene-1,4-diol <=> 3-Demethylubiquinol. 5-Methoxy-2-methyl-3-(all-trans-polyprenyl)benzene-1,4-diol + Prephenate + Acceptor <=> 3-Demethylubiquinol + Phenylpyruvate + CO2 + Reduced acceptor (R13441, EC 1.97.1.15). Catalysed by 2-(all-trans-polyprenyl)phenol 6-hydroxylase (prephenate) UbiU: Q7S_02480; 2-(all-trans-polyprenyl)phenol 6-hydroxylase (prephenate) UbiV: Q7S_02475.
Step 9: 3-Demethylubiquinol <=> Ubiquinol. Reaction R12657 (Q7S_06195), as in step 9 of reaction sequence 6.

Reaction sequence 10:
Step 1: Phosphoenolpyruvate + D-Erythrose 4-phosphate <=> 2-Dehydro-3-deoxy-D-arabino-heptonate 7-phosphate. Phosphoenolpyruvate + D-Erythrose 4-phosphate + H2O <=> 2-Dehydro-3-deoxy-D-arabino-heptonate 7-phosphate + Orthophosphate (R01826, EC 2.5.1.54). Catalysed by 3-deoxy-7-phosphoheptulonate synthase: Q7S_03385, Q7S_13980, Q7S_15780.
Step 2: 2-Dehydro-3-deoxy-D-arabino-heptonate 7-phosphate <=> 3-Dehydroquinate. 2-Dehydro-3-deoxy-D-arabino-heptonate 7-phosphate <=> 3-Dehydroquinate + Orthophosphate (R03083, EC 4.2.3.4). Catalysed by 3-dehydroquinate synthase: aroB (Q7S_01335).
Step 3: 3-Dehydroquinate <=> 3-Dehydroshikimate. 3-Dehydroquinate <=> 3-Dehydroshikimate + H2O (R03084, EC 4.2.1.10). Catalysed by 3-dehydroquinate dehydratase II: Q7S_13265, Q7S_20420.
Step 4: 3-Dehydroshikimate <=> Shikimate. Shikimate + NADP+ <=> 3-Dehydroshikimate + NADPH + H+ (R02413, EC 1.1.1.25). Catalysed by shikimate dehydrogenase: aroE (Q7S_01905), Q7S_18330.
Step 5: Shikimate <=> Shikimate 3-phosphate. ATP + Shikimate <=> ADP + Shikimate 3-phosphate (R02412, EC 2.7.1.71). Catalysed by shikimate kinase: aroK (Q7S_01330), aroL (Q7S_17160).
Step 6: Shikimate 3-phosphate <=> 5-O-(1-Carboxyvinyl)-3-phosphoshikimate. Phosphoenolpyruvate + Shikimate 3-phosphate <=> Orthophosphate + 5-O-(1-Carboxyvinyl)-3-phosphoshikimate (R03460, EC 2.5.1.19). Catalysed by 3-phosphoshikimate 1-carboxyvinyltransferase: Q7S_07280.
Step 7: 5-O-(1-Carboxyvinyl)-3-phosphoshikimate <=> Chorismate. 5-O-(1-Carboxyvinyl)-3-phosphoshikimate <=> Chorismate + Orthophosphate (R01714, EC 4.2.3.5). Catalysed by chorismate synthase: Q7S_05795.

Reaction sequence 11:
Step 1: Chorismate <=> Anthranilate. Chorismate + Ammonia <=> Anthranilate + Pyruvate + H2O (R00985, EC 4.1.3.27). Catalysed by anthranilate synthase component I: Q7S_13030; anthranilate synthase component II: Q7S_13035. Alternatively: Chorismate + L-Glutamine <=> Anthranilate + Pyruvate + L-Glutamate (R00986, EC 4.1.3.27). Catalysed by anthranilate synthase component I: Q7S_13030; anthranilate synthase component II: Q7S_13035.
Step 2: Anthranilate <=> N-(5-Phospho-D-ribosyl)anthranilate. N-(5-Phospho-D-ribosyl)anthranilate + Diphosphate <=> Anthranilate + 5-Phospho-alpha-D-ribose 1-diphosphate (R01073, EC 2.4.2.18). Catalysed by anthranilate phosphoribosyltransferase: Q7S_13040.
Step 3: N-(5-Phospho-D-ribosyl)anthranilate <=> 1-(2-Carboxyphenylamino)-1-deoxy-D-ribulose 5-phosphate (R03509, EC 5.3.1.24). Catalysed by indole-3-glycerol phosphate synthase / phosphoribosylanthranilate isomerase: Q7S_13045.
Step 4: 1-(2-Carboxyphenylamino)-1-deoxy-D-ribulose 5-phosphate <=> Indoleglycerol phosphate. 1-(2-Carboxyphenylamino)-1-deoxy-D-ribulose 5-phosphate <=> Indoleglycerol phosphate + CO2 + H2O (R03508, EC 4.1.1.48). Catalysed by indole-3-glycerol phosphate synthase / phosphoribosylanthranilate isomerase: Q7S_13045.
Step 5: Indoleglycerol phosphate <=> L-Tryptophan. L-Serine + Indoleglycerol phosphate <=> L-Tryptophan + D-Glyceraldehyde 3-phosphate + H2O (R02722, EC 4.2.1.20). Catalysed by tryptophan synthase alpha chain: Q7S_13055; tryptophan synthase beta chain: Q7S_13050.

Reaction sequence 12:
Step 1: Acetyl-CoA + Oxaloacetate <=> Citrate. Citrate + CoA <=> Acetyl-CoA + H2O + Oxaloacetate (R00351, EC 2.3.3.1). Catalysed by citrate synthase: gltA (Q7S_15910).
Step 2: Citrate <=> cis-Aconitate. Citrate <=> cis-Aconitate + H2O (R01325, EC 4.2.1.3). Catalysed by aconitate hydratase: Q7S_12960; aconitate hydratase 2 / 2-methylisocitrate dehydratase: Q7S_18800.
Step 3: cis-Aconitate <=> Isocitrate. Isocitrate <=> cis-Aconitate + H2O (R01900, EC 4.2.1.3). Catalysed by aconitate hydratase: Q7S_12960; aconitate hydratase 2 / 2-methylisocitrate dehydratase: Q7S_18800.
Step 4: Isocitrate <=> Glyoxylate. Isocitrate <=> Succinate + Glyoxylate (R00479, EC 4.1.3.1). Catalysed by isocitrate/methylisocitrate lyase: Q7S_20905.
Step 5: Acetyl-CoA + Glyoxylate <=> (S)-Malate. (S)-Malate + CoA <=> Acetyl-CoA + H2O + Glyoxylate (R00472, EC 2.3.3.9). Catalysed by malate synthase: Q7S_20910.
Step 6: (S)-Malate <=> Oxaloacetate. (S)-Malate + NAD+ <=> Oxaloacetate + NADH + H+ (R00342, EC 1.1.1.37). Catalysed by malate dehydrogenase: Q7S_02315.

Reaction sequence 13:
Step 1: L-Aspartate <=> 4-Phospho-L-aspartate. ATP + L-Aspartate <=> ADP + 4-Phospho-L-aspartate (R00480, EC 2.7.2.4). Catalysed by aspartate kinase: Q7S_20840; bifunctional aspartokinase / homoserine dehydrogenase 1: thrA (Q7S_19345); bifunctional aspartokinase / homoserine dehydrogenase 2: metL (Q7S_21865).
Step 2: 4-Phospho-L-aspartate <=> L-Aspartate 4-semialdehyde. L-Aspartate 4-semialdehyde + Orthophosphate + NADP+ <=> 4-Phospho-L-aspartate + NADPH + H+ (R02291, EC 1.2.1.11). Catalysed by aspartate-semialdehyde dehydrogenase: Q7S_01010.
Step 3: L-Aspartate 4-semialdehyde <=> L-Homoserine. L-Homoserine + NAD+ <=> L-Aspartate 4-semialdehyde + NADH + H+ (R01773, EC 1.1.1.3). Catalysed by bifunctional aspartokinase / homoserine dehydrogenase 1: thrA; bifunctional aspartokinase / homoserine dehydrogenase 2: metL. Alternatively: L-Homoserine + NADP+ <=> L-Aspartate 4-semialdehyde + NADPH + H+ (R01775, EC 1.1.1.3). Catalysed by bifunctional aspartokinase / homoserine dehydrogenase 1: thrA; bifunctional aspartokinase / homoserine dehydrogenase 2: metL.
Step 4: L-Homoserine <=> O-Phospho-L-homoserine. ATP + L-Homoserine <=> ADP + O-Phospho-L-homoserine (R01771, EC 2.7.1.39). Catalysed by homoserine kinase: Q7S_19340.
Step 5: O-Phospho-L-homoserine <=> L-Threonine. O-Phospho-L-homoserine + H2O <=> L-Threonine + Orthophosphate (R01466, EC 4.2.3.1). Catalysed by threonine synthase: Q7S_19335.

Reaction sequence 14:
Step 1: D-Glucose 1-phosphate <=> ADP-glucose. ATP + D-Glucose 1-phosphate <=> Diphosphate + ADP-glucose (R00948, EC 2.7.7.27). Catalysed by glucose-1-phosphate adenylyltransferase: glgC (Q7S_01025).
Step 2: ADP-glucose <=> Amylose. ADP-glucose + Amylose <=> ADP + Amylose (R02421, EC 2.4.1.21). Catalysed by starch synthase: glgA (Q7S_01030).
Step 3: Amylose <=> Starch (R02110, EC 2.4.1.18). Catalysed by 1,4-alpha-glucan branching enzyme: Q7S_01015.
Step 4: Starch <=> Maltodextrin. Starch + n H2O <=> (n+1) Maltodextrin (R11261, EC 3.2.1.68). Catalysed by isoamylase: Q7S_11365.

Name of this pathway: Biosynthesis of secondary metabolites - Rahnella aquatilis HX2
KEGG pathway raa01110
Class: Pathway map
